Path2Models BMID000000141484: Reactions with no subsystem (part 3 of 4)
Organism: Sulfolobus acidocaldarius (strain ATCC 33909 / DSM 639 / JCM 8929 / NBRC 15157 / NCIMB 11770)
458 reactions and 313 genes.

293. MNXR61742_i, EC 3.4.11.15, 3.4.11.20, 3.4.11.21, 3.4.11.3, 3.4.11.6, 3.4.18.1, 3.4.21.-, 3.4.21.1, 3.4.21.10, 3.4.21.100, 3.4.21.102, 3.4.21.103, 3.4.21.106, 3.4.21.107, 3.4.21.108, 3.4.21.109, 3.4.21.112, 3.4.21.117, 3.4.21.118, 3.4.21.12, 3.4.21.19, 3.4.21.2, 3.4.21.20, 3.4.21.25, 3.4.21.26, 3.4.21.3, 3.4.21.34, 3.4.21.35, 3.4.21.36, 3.4.21.37, 3.4.21.39, 3.4.21.4, 3.4.21.48, 3.4.21.49, 3.4.21.50, 3.4.21.53, 3.4.21.57, 3.4.21.59, 3.4.21.61, 3.4.21.62, 3.4.21.63, 3.4.21.64, 3.4.21.65, 3.4.21.66, 3.4.21.67, 3.4.21.70, 3.4.21.71, 3.4.21.76, 3.4.21.78, 3.4.21.79, 3.4.21.80, 3.4.21.81, 3.4.21.82, 3.4.21.90, 3.4.21.91, 3.4.21.92, 3.4.21.93, 3.4.21.94, 3.4.21.96, 3.4.21.97, 3.4.21.99, 3.4.22.1, 3.4.22.10, 3.4.22.15, 3.4.22.16, 3.4.22.2, 3.4.22.25, 3.4.22.27, 3.4.22.3, 3.4.22.30, 3.4.22.31, 3.4.22.32, 3.4.22.33, 3.4.22.34, 3.4.22.35, 3.4.22.37, 3.4.22.38, 3.4.22.39, 3.4.22.41, 3.4.22.42, 3.4.22.43, 3.4.22.44, 3.4.22.46, 3.4.22.47, 3.4.22.48, 3.4.22.50, 3.4.22.51, 3.4.22.52, 3.4.22.6, 3.4.22.67, 3.4.22.7, 3.4.22.8, 3.4.23.1, 3.4.23.12, 3.4.23.16, 3.4.23.18, 3.4.23.19, 3.4.23.2, 3.4.23.20, 3.4.23.21, 3.4.23.22, 3.4.23.23, 3.4.23.24, 3.4.23.25, 3.4.23.26, 3.4.23.28, 3.4.23.29, 3.4.23.3, 3.4.23.30, 3.4.23.31, 3.4.23.32, 3.4.23.34, 3.4.23.40, 3.4.23.41, 3.4.23.42, 3.4.23.44, 3.4.23.47, 3.4.23.49, 3.4.23.5, 3.4.24.1, 3.4.24.11, 3.4.24.12, 3.4.24.15, 3.4.24.17, 3.4.24.18, 3.4.24.20, 3.4.24.21, 3.4.24.22, 3.4.24.23, 3.4.24.24, 3.4.24.25, 3.4.24.26, 3.4.24.27, 3.4.24.28, 3.4.24.29, 3.4.24.30, 3.4.24.31, 3.4.24.33, 3.4.24.34, 3.4.24.35, 3.4.24.36, 3.4.24.37, 3.4.24.38, 3.4.24.39, 3.4.24.40, 3.4.24.41, 3.4.24.42, 3.4.24.43, 3.4.24.44, 3.4.24.45, 3.4.24.46, 3.4.24.47, 3.4.24.48, 3.4.24.49, 3.4.24.50, 3.4.24.51, 3.4.24.52, 3.4.24.53, 3.4.24.54, 3.4.24.6, 3.4.24.60, 3.4.24.61, 3.4.24.62, 3.4.24.63, 3.4.24.65, 3.4.24.66, 3.4.24.67, 3.4.24.69, 3.4.24.72, 3.4.24.73, 3.4.24.74, 3.4.24.78, 3.4.24.81, 3.4.24.83, 3.4.24.85, 3.4.25.1, 5.3.4.1
   protein polypeptide chain ⇌ a peptide  (intracellular)
   Genes: MetaCyc_GH9J_1008_MONOMER or MetaCyc_GH9J_1507_MONOMER or MetaCyc_GH9J_1683_MONOMER or MetaCyc_GH9J_2128_MONOMER or MetaCyc_GH9J_2257_MONOMER or MetaCyc_GH9J_605_MONOMER or MetaCyc_GH9J_653_MONOMER or MetaCyc_GH9J_895_MONOMER

294. MNXR61747_i, EC 3.4.11.5
   L-proline + a peptide ⇌ a L-prolyl peptide + H2O  (intracellular)
   Genes: MetaCyc_GH9J_1909_MONOMER or MetaCyc_GH9J_1907_MONOMER

295. MNXR61739_i, EC 3.4.11.1, 3.4.11.14, 3.4.11.16, 3.4.11.9, 3.4.16.5, 3.4.17.1, 3.4.17.18, 3.4.17.19
   H2O + a peptide ⇌ an L-amino acid + a peptide  (intracellular)
   Genes: MetaCyc_GH9J_1632_MONOMER or MetaCyc_GH9J_370_MONOMER

296. MNXR36926_i, EC 3.4.13.9
   L-proline + an L-amino acid ⇌ a dipeptide with proline at carboxy terminal + H2O  (intracellular)
   Genes: MetaCyc_GH9J_999_MONOMER or MetaCyc_GH9J_1455_MONOMER

297. MNXR61958_i, EC 2.3.2.2
   5-L-glutamyl amino acid + a peptide ⇌ a (5-L-glutamyl)-L-peptide + an L-amino acid  (intracellular)
   Genes: MetaCyc_GH9J_422_MONOMER

298. MNXR61809_i, EC 3.4.24.57
   H2O + a O-sialoglycoprotein ⇌ a peptide  (intracellular)
   Genes: MetaCyc_GH9J_837_MONOMER

299. MNXR61752_i, EC 3.4.14.1
   dipeptide ⇌ a peptide  (intracellular)
   Genes: MetaCyc_GH9J_2114_MONOMER

300. MNXR61767_i, EC 3.4.19.3, 3.4.19.6
   H2O + a 5-oxoprolyl-peptide ⇌ a peptide + 5-oxo-L-prolinate  (intracellular)
   Genes: MetaCyc_GH9J_1749_MONOMER

301. MNXR61856_i, EC 3.4.19.1
   2 H(+) + an N-acylated amino acid + a peptide ⇌ an N-acylated peptide + H2O  (intracellular)
   Genes: MetaCyc_GH9J_2114_MONOMER

302. MNXR64198_i
   thioredoxin ⇌ thioredoxin disulfide + 2 e(-)  (intracellular)

303. diphosphate phosphohydrolase, EC 3.6.1.1
   H(+) + 2 phosphate ⇌ diphosphate(3-) + H2O  (intracellular)
   Genes: MetaCyc_GH9J_940_MONOMER

304. MNXR61937_i, EC 6.5.1.1
   diphosphate(3-) + AMP + deoxyribonucleotide ⇌ deoxyribonucleotide + ATP + (deoxynucleotides)(m)  (intracellular)
   Genes: MetaCyc_GH9J_775_MONOMER

305. MNXR20777_i, EC 6.5.1.4
   diphosphate(3-) + Cyclic-Phosphate-Terminated-RNAs + AMP ⇌ 3-Prime-Phosphate-Terminated-RNAs + ATP  (intracellular)
   Genes: MetaCyc_GH9J_548_MONOMER

306. MNXR64146_i, EC 6.2.1.-
   diphosphate(3-) + AMP + a (R)-2-hydroxy straight chain 2,3,4-saturated fatty acyl CoA ⇌ CoA + ATP + a (R)-2-hydroxy straight chain 2,3,4-saturated fatty acid  (intracellular)

307. MNXR63392_i, EC 2.5.1.-
   Dimethylallyl diphosphate + 3-methyl-1-(2,4,6-trihydroxyphenyl)butan-1-one ⇌ H(+) + 4-prenylphlorisovalerophenone + diphosphate(3-)  (intracellular)
   Genes: MetaCyc_GH9J_2282_MONOMER

308. MNXR63391_i, EC 2.5.1.-
   diphosphate(3-) + diprenylphlorisovalerophenone ⇌ 4-prenylphlorisovalerophenone + Dimethylallyl diphosphate  (intracellular)
   Genes: MetaCyc_GH9J_2282_MONOMER

309. MNXR63394_i, EC 2.5.1.-
   diphosphate(3-) + diprenylphlorisobutyrophenone ⇌ 4-prenylphlorisobutyrophenone + Dimethylallyl diphosphate  (intracellular)
   Genes: MetaCyc_GH9J_2282_MONOMER

310. MNXR20176_i, EC 6.3.4.15
   a biotinylated [BCCP monomer] + diphosphate(3-) + AMP ⇌ a [biotin-carboxyl-carrier protein monomer] + ATP + biotin  (intracellular)
   Genes: MetaCyc_GH9J_305_MONOMER or MetaCyc_GH9J_308_MONOMER or MetaCyc_GH9J_349_MONOMER

311. geranylgeranyl-diphosphate:geranylgeranyl-diphosphate geranylgeranyltransferase, EC 2.5.1.-, 2.5.1.99
   2 Geranylgeranyl diphosphate ⇌ 2 diphosphate(3-) + all-trans-phytoene  (intracellular)
   Genes: MetaCyc_GH9J_1703_MONOMER

312. MNXR62927_i, EC 2.5.1.32
   2 trans,trans,cis-Geranylgeranyl diphosphate ⇌ 2 diphosphate(3-) + 15-cis-phytoene  (intracellular)
   Genes: MetaCyc_GH9J_1703_MONOMER

313. MNXR22014_i, EC 1.3.5.5
   plastoquinol-9 + 15,9'-di-cis-phytofluene ⇌ plastoquinone-9 + 15-cis-phytoene  (intracellular)
   Genes: MetaCyc_GH9J_1701_MONOMER

314. MNXR22015_i, EC 1.3.5.5
   plastoquinol-9 + 9,9',15-tri-cis-zeta-carotene ⇌ plastoquinone-9 + 15,9'-di-cis-phytofluene  (intracellular)
   Genes: MetaCyc_GH9J_1701_MONOMER

315. MNXR21412_i, EC 1.3.5.5
   2 plastoquinol-9 + 9,9',15-tri-cis-zeta-carotene ⇌ 2 plastoquinone-9 + 15-cis-phytoene  (intracellular)
   Genes: MetaCyc_GH9J_1701_MONOMER

316. pyridoxal 5'-phosphate synthase (glutamine hydrolyzing), EC 4.3.3.6
   H(+) + pyridoxal 5'-phosphate + 4 H2O + phosphate ⇌ NH4(+) + D-glyceraldehyde 3-phosphate + D-ribose 5-phosphate  (intracellular)
   Genes: MetaCyc_GH9J_1527_MONOMER

317. pyridoxal 5'-phosphate synthase (glutamine hydrolyzing), EC 4.3.3.6
   H(+) + pyridoxal 5'-phosphate + 3 H2O + L-glutamate + phosphate ⇌ L-glutamine zwitterion + D-glyceraldehyde 3-phosphate + D-ribose 5-phosphate  (intracellular)
   Genes: MetaCyc_GH9J_1527_MONOMER

318. MNXR63614_i, EC 6.3.5.11
   2 H2O + 2 ATP + 2 L-glutamine zwitterion + cobyrinate ⇌ 3 H(+) + 2 ADP + 2 L-glutamate + 2 phosphate + cob(II)yrinic acid a,c diamide(4-)  (intracellular)
   Genes: MetaCyc_GH9J_411_MONOMER or MetaCyc_GH9J_811_MONOMER

319. MNXR38010_i, EC 6.3.2.-
   ATP + alpha-N-peptidyl-L-glutamate + L-glutamate ⇌ a [protein] α-L-glu-α-L-glu + ADP + phosphate  (intracellular)
   Genes: MetaCyc_GH9J_979_MONOMER

320. MNXR63001_i
   L-glutamate + N-acetylglutaminylglutamine amide ⇌ L-glutamine zwitterion + N-acetylglutaminylglutamine  (intracellular)
   Genes: MetaCyc_GH9J_1528_MONOMER or MetaCyc_GH9J_1816_MONOMER or MetaCyc_GH9J_2277_MONOMER

321. MNXR62118_i, EC 2.7.1.15
   H(+) + ADP + D-ribose 5-phosphate ⇌ aldehydo-D-ribose + ATP  (intracellular)
   Genes: MetaCyc_GH9J_270_MONOMER

322. MNXR24255_i
   beta-D-ribose ⇌ aldehydo-D-ribose  (intracellular)

323. MNXR24172_i, EC 3.2.2.1
   H2O + guanosine ⇌ aldehydo-D-ribose + guanine  (intracellular)
   Genes: MetaCyc_GH9J_47_MONOMER or MetaCyc_GH9J_1164_MONOMER

324. MNXR37246_i, EC 3.2.2.1
   H2O + purine ribonucleoside ⇌ aldehydo-D-ribose + purine nucleobase  (intracellular)
   Genes: MetaCyc_GH9J_47_MONOMER or MetaCyc_GH9J_1164_MONOMER

325. MNXR24171_i, EC 3.2.2.1
   H2O + xanthosine ⇌ aldehydo-D-ribose + 9H-xanthine  (intracellular)
   Genes: MetaCyc_GH9J_47_MONOMER or MetaCyc_GH9J_1164_MONOMER

326. MNXR5507_i, EC 3.2.2.-
   H2O + cytidine ⇌ aldehydo-D-ribose + cytosine  (intracellular)

327. MNXR20463_i, EC 3.2.2.2
   H2O + inosine ⇌ aldehydo-D-ribose + hypoxanthine  (intracellular)

328. MNXR6175_i, EC 3.2.2.3
   H2O + uridine ⇌ uracil + aldehydo-D-ribose  (intracellular)
   Genes: MetaCyc_GH9J_158_MONOMER

329. MNXR24137_i, EC 3.2.2.27
   uracil + an AP(apurinic or apyrimidinic) site created by glycosylic bond cleavage ⇌ a DNA with uracil  (intracellular)
   Genes: MetaCyc_GH9J_1725_MONOMER

330. MNXR63854_i, EC 2.4.2.29
   7-ammoniomethyl-7-deazaguanine + a guanine34 in tRNA ⇌ a 7-aminomethyl-7-deazaguanosine34 in tRNA + guanine  (intracellular)
   Genes: MetaCyc_GH9J_650_MONOMER

331. MNXR62085_i, EC 2.4.2.29
   H(+) + queuine + a guanine34 in tRNA ⇌ guanine + queuosine at position 34 of a tRNA  (intracellular)
   Genes: MetaCyc_GH9J_650_MONOMER

332. MNXR23866_i, EC 1.3.1.39
   H(+) + NADPH + a trans hex-2-enoyl-[acp] ⇌ NADP(+) + a hexanoyl-[acp]  (intracellular)

333. MNXR21506_i, EC 1.1.1.100
   H(+) + a 3-oxo-glutaryl-[acp] methyl ester + NADPH ⇌ a 3R-hydroxyglutaryl-[acp] methyl ester + NADP(+)  (intracellular)
   Genes: MetaCyc_GH9J_198_MONOMER or MetaCyc_GH9J_236_MONOMER or MetaCyc_GH9J_1085_MONOMER or MetaCyc_GH9J_1761_MONOMER

334. MNXR23888_i, EC 1.1.1.100
   H(+) + a 3-oxo-petroslinoyl-[acp] + NADPH ⇌ a (R)-3-hydroxypetroselinoyl-[acp] + NADP(+)  (intracellular)

335. MNXR23889_i, EC 4.2.1.-
   a petrosel-2-enoyl-[acp] + H2O ⇌ a (R)-3-hydroxypetroselinoyl-[acp]  (intracellular)

336. MNXR64039_i, EC 1.1.1.100
   H(+) + a cis-delta13-3-oxo-C32:1-[acp] + NADPH ⇌ a cis-delta13-3-hydroxyC32:1-[acp] + NADP(+)  (intracellular)

337. MNXR64051_i, EC 1.1.1.100
   H(+) + a cis-delta15-3-oxo-C34:1-[acp] + NADPH ⇌ a cis-delta15-3-hydroxyC34:1-[acp] + NADP(+)  (intracellular)

338. MNXR64059_i, EC 1.1.1.100
   H(+) + a cis,cis-delta19,37-3-oxo-C56:2-[acp] + NADPH ⇌ a cis,cis-delta19,37-3-hydroxy-C56:2-[acp] + NADP(+)  (intracellular)
   Genes: MetaCyc_GH9J_198_MONOMER or MetaCyc_GH9J_236_MONOMER or MetaCyc_GH9J_1085_MONOMER or MetaCyc_GH9J_1761_MONOMER

339. MNXR64065_i, EC 1.1.1.100
   H(+) + a cis,cis-delta15,27-3-oxo-C46:2-[acp] + NADPH ⇌ a cis,cis-delta15,27-3-hydroxyC46:2-[acp] + NADP(+)  (intracellular)
   Genes: MetaCyc_GH9J_198_MONOMER or MetaCyc_GH9J_236_MONOMER or MetaCyc_GH9J_1085_MONOMER or MetaCyc_GH9J_1761_MONOMER

340. MNXR64073_i, EC 1.1.1.100
   H(+) + a cis,cis-delta9,27-3-oxo-C46:2-[acp] + NADPH ⇌ a cis,cis-delta9,27-3-hydroxyC46:2-[acp] + NADP(+)  (intracellular)
   Genes: MetaCyc_GH9J_198_MONOMER or MetaCyc_GH9J_236_MONOMER or MetaCyc_GH9J_1085_MONOMER or MetaCyc_GH9J_1761_MONOMER

341. MNXR64052_i, EC 1.1.1.100
   H(+) + a cis-delta7-3-oxo-C26:1-[acp] + NADPH ⇌ a cis-delta7-3-hydroxyC26:1-[acp] + NADP(+)  (intracellular)

342. MNXR24130_i, EC 1.1.1.100
   H(+) + a 3-oxo-cis-Δ5-dodecenoyl-[acp] + NADPH ⇌ a 3R-hydroxy cis Δ5-dodecenoyl-[acp] + NADP(+)  (intracellular)
   Genes: MetaCyc_GH9J_198_MONOMER or MetaCyc_GH9J_236_MONOMER or MetaCyc_GH9J_1085_MONOMER or MetaCyc_GH9J_1761_MONOMER

343. MNXR64011_i, EC 1.1.1.100
   H(+) + a cis,cis-delta13,31-3-oxo-C50:2-[acp] + NADPH ⇌ a cis,cis-delta13,31-3-hydroxy C50:2-[acp] + NADP(+)  (intracellular)
   Genes: MetaCyc_GH9J_198_MONOMER or MetaCyc_GH9J_236_MONOMER or MetaCyc_GH9J_1085_MONOMER or MetaCyc_GH9J_1761_MONOMER

344. MNXR24442_i, EC 1.1.1.100
   NADPH + a 3-oxo-behenoyl-[acp] ⇌ NADP(+) + a (R)-3-hydroxybehenoyl-[acp]  (intracellular)
   Genes: MetaCyc_GH9J_198_MONOMER or MetaCyc_GH9J_236_MONOMER or MetaCyc_GH9J_1085_MONOMER or MetaCyc_GH9J_1761_MONOMER

345. MNXR24505_i, EC 4.2.1.-
   H2O + a trans-docos-2-enoyl-[acp] ⇌ a (R)-3-hydroxybehenoyl-[acp]  (intracellular)

346. MNXR64037_i, EC 1.1.1.100
   H(+) + a cis,cis-delta9,21-3-oxo-C40:2-[acp] + NADPH ⇌ a cis,cis-delta9,21-3-hydroxyC40:2-[acp] + NADP(+)  (intracellular)
   Genes: MetaCyc_GH9J_198_MONOMER or MetaCyc_GH9J_236_MONOMER or MetaCyc_GH9J_1085_MONOMER or MetaCyc_GH9J_1761_MONOMER

347. MNXR64025_i, EC 1.1.1.100
   H(+) + a cis,cis-delta17,35-3-oxo-C54:2-[acp] + NADPH ⇌ a cis,cis-delta17,35-3-hydroxyC54:2-[acp] + NADP(+)  (intracellular)
   Genes: MetaCyc_GH9J_198_MONOMER or MetaCyc_GH9J_236_MONOMER or MetaCyc_GH9J_1085_MONOMER or MetaCyc_GH9J_1761_MONOMER

348. MNXR64058_i, EC 1.1.1.100
   H(+) + a cis,cis-delta5,17-3-oxo-C36:2-[acp] + NADPH ⇌ a cis,cis-delta5,17-3-hydroxyC36:2[acp] + NADP(+)  (intracellular)
   Genes: MetaCyc_GH9J_198_MONOMER or MetaCyc_GH9J_236_MONOMER or MetaCyc_GH9J_1085_MONOMER or MetaCyc_GH9J_1761_MONOMER

349. MNXR64075_i, EC 1.1.1.100
   H(+) + a cis,cis-delta11,23-3-oxo-C42:2-[acp] + NADPH ⇌ a cis,cis-delta11,23-3-hydroxyC42:2-[acp] + NADP(+)  (intracellular)
   Genes: MetaCyc_GH9J_198_MONOMER or MetaCyc_GH9J_236_MONOMER or MetaCyc_GH9J_1085_MONOMER or MetaCyc_GH9J_1761_MONOMER

350. MNXR62733_i, EC 1.1.1.100
   H(+) + NADPH + 3-oxo-eicosatrienoyl-CoA ⇌ NADP(+) + 3-hydroxy-eicosatrienoyl-CoA  (intracellular)
   Genes: MetaCyc_GH9J_198_MONOMER or MetaCyc_GH9J_236_MONOMER or MetaCyc_GH9J_1085_MONOMER or MetaCyc_GH9J_1761_MONOMER

351. MNXR64086_i, EC 1.1.1.100
   H(+) + a cis-delta17-3-oxo-C36:1-[acp] + NADPH ⇌ a cis-delta17-3-hydroxyC36:1-[acp] + NADP(+)  (intracellular)

352. MNXR20969_i, EC 1.1.1.100
   H(+) + a 3-oxo-cis-Δ9-hexadecenoyl-[acp] + NADPH ⇌ a 3R-hydroxy cis Δ9-hexadecenoyl-[acp] + NADP(+)  (intracellular)

353. MNXR64056_i, EC 1.1.1.100
   H(+) + a cis,cis-delta7,25-3-oxo-C44:2-[acp] + NADPH ⇌ a cis,cis-delta7,25-3-hydroxyC44:2-[acp] + NADP(+)  (intracellular)
   Genes: MetaCyc_GH9J_198_MONOMER or MetaCyc_GH9J_236_MONOMER or MetaCyc_GH9J_1085_MONOMER or MetaCyc_GH9J_1761_MONOMER

354. MNXR64080_i, EC 1.1.1.100
   H(+) + a cis-delta5-3-oxo-C24:1-[acp] + NADPH ⇌ a cis-delta5-3-hydroxyC24:1-[acp] + NADP(+)  (intracellular)

355. MNXR64017_i, EC 1.1.1.100
   H(+) + a cis,cis-delta15,33-3-oxo-C52:2-[acp] + NADPH ⇌ a cis,cis-delta15,33-3-hydroxy C52:2-[acp] + NADP(+)  (intracellular)
   Genes: MetaCyc_GH9J_198_MONOMER or MetaCyc_GH9J_236_MONOMER or MetaCyc_GH9J_1085_MONOMER or MetaCyc_GH9J_1761_MONOMER

356. MNXR64024_i, EC 1.1.1.100
   H(+) + a cis,cis-delta5,23-3-oxo-C42:2-[acp] + NADPH ⇌ a cis,cis-delta5,23-3-hydroxyC42:2-[acp] + NADP(+)  (intracellular)
   Genes: MetaCyc_GH9J_198_MONOMER or MetaCyc_GH9J_236_MONOMER or MetaCyc_GH9J_1085_MONOMER or MetaCyc_GH9J_1761_MONOMER

357. MNXR64091_i, EC 1.1.1.100
   H(+) + a cis,cis-delta19,31-3-oxo-C50:2-[acp] + NADPH ⇌ a cis,cis-delta19,31-3-hydroxyC50:2-[acp] + NADP(+)  (intracellular)
   Genes: MetaCyc_GH9J_198_MONOMER or MetaCyc_GH9J_236_MONOMER or MetaCyc_GH9J_1085_MONOMER or MetaCyc_GH9J_1761_MONOMER

358. MNXR21510_i, EC 1.1.1.100
   H(+) + a 3-oxo-pimelyl-[acp] methyl ester + NADPH ⇌ a 3R-hydroxypimelyl-[acp] methyl ester + NADP(+)  (intracellular)

359. MNXR64040_i, EC 1.1.1.100
   H(+) + a cis,cis-delta7,19-3-oxo-C38:2-[acp] + NADPH ⇌ a cis,cis-delta7,19-3-hydroxyC38:2-[acp] + NADP(+)  (intracellular)
   Genes: MetaCyc_GH9J_198_MONOMER or MetaCyc_GH9J_236_MONOMER or MetaCyc_GH9J_1085_MONOMER or MetaCyc_GH9J_1761_MONOMER

360. MNXR64074_i, EC 1.1.1.100
   H(+) + a cis,cis-delta21,39-3-oxo-C58:2-[acp] + NADPH ⇌ a cis,cis-delta21,39-3-hydroxyC58:2-[acp] + NADP(+)  (intracellular)
   Genes: MetaCyc_GH9J_198_MONOMER or MetaCyc_GH9J_236_MONOMER or MetaCyc_GH9J_1085_MONOMER or MetaCyc_GH9J_1761_MONOMER

361. MNXR64085_i, EC 1.1.1.100
   H(+) + a cis,cis-delta11,29-3-oxo-C48:2-[acp] + NADPH ⇌ a cis,cis-delta11,29-3-hydroxy C48:2-[acp] + NADP(+)  (intracellular)
   Genes: MetaCyc_GH9J_198_MONOMER or MetaCyc_GH9J_236_MONOMER or MetaCyc_GH9J_1085_MONOMER or MetaCyc_GH9J_1761_MONOMER

362. MNXR20965_i, EC 1.1.1.100
   H(+) + a 3-oxo-cis-Δ7-tetradecenoyl-[acp] + NADPH ⇌ a 3R-hydroxy cis Δ7-tetradecenoyl-[acp] + NADP(+)  (intracellular)
   Genes: MetaCyc_GH9J_198_MONOMER or MetaCyc_GH9J_236_MONOMER or MetaCyc_GH9J_1085_MONOMER or MetaCyc_GH9J_1761_MONOMER

363. MNXR23892_i, EC 1.1.1.100
   H(+) + a 3-oxo-cis-vaccenoyl-[acp] + NADPH ⇌ a (R)-3-hydroxy-cis-vaccenoyl-[acp] + NADP(+)  (intracellular)

364. MNXR23893_i, EC 4.2.1.59
   a (R)-3-hydroxy-cis-vaccenoyl-[acp] ⇌ a cis-vaccen-2-enoyl-[acp] + H2O  (intracellular)

365. MNXR64031_i, EC 1.1.1.100
   H(+) + a cis,cis-delta13,25-3-oxo-C44:2-[acp] + NADPH ⇌ a cis,cis-delta13,25-3-hydroxyC44:2-[acp] + NADP(+)  (intracellular)
   Genes: MetaCyc_GH9J_198_MONOMER or MetaCyc_GH9J_236_MONOMER or MetaCyc_GH9J_1085_MONOMER or MetaCyc_GH9J_1761_MONOMER

366. MNXR64012_i, EC 1.1.1.100
   H(+) + a cis-delta19-3-oxo-C38:1-[acp] + NADPH ⇌ a cis-delta19-3-hydroxyC38:1-[acp] + NADP(+)  (intracellular)

367. MNXR64043_i, EC 1.1.1.100
   H(+) + a cis-delta21-3-oxo-C40:1-[acp] + NADPH ⇌ a cis-delta21-3-hydroxyC40:1-[acp] + NADP(+)  (intracellular)

368. MNXR64021_i, EC 1.1.1.100
   H(+) + a cis-delta11-3-oxo-C30:1-[acp] + NADPH ⇌ a cis-delta11-3-hydroxyC30:1-[acp] + NADP(+)  (intracellular)

369. MNXR64035_i, EC 1.1.1.100
   H(+) + a cis-delta9-3-oxo-C28:1-[acp] + NADPH ⇌ a cis-delta9-3-hydroxyC28:1-[acp] + NADP(+)  (intracellular)

370. MNXR64079_i, EC 1.1.1.100
   H(+) + a cis,cis-delta17,29-3-oxo-C48:2-[acp] + NADPH ⇌ a cis,cis-delta17,29-3-hydroxyC48:2-[acp] + NADP(+)  (intracellular)
   Genes: MetaCyc_GH9J_198_MONOMER or MetaCyc_GH9J_236_MONOMER or MetaCyc_GH9J_1085_MONOMER or MetaCyc_GH9J_1761_MONOMER

371. MNXR62033_i, EC 5.4.99.2
   (R)-methylmalonyl-CoA ⇌ succinyl-CoA  (intracellular)
   Genes: MetaCyc_GH9J_910_MONOMER

372. Itaconate:CoA ligase (GDP-forming), EC 6.2.1.4
   H(+) + CoA + itaconate(2-) + GTP ⇌ itaconyl-CoA(5-) + GDP(2-) + phosphate  (intracellular)
   Genes: MetaCyc_GH9J_1243_MONOMER

373. MNXR444_i, EC 4.2.1.3
   H2O + cis-aconitate(3-) ⇌ D-threo-isocitrate(3-)  (intracellular)
   Genes: MetaCyc_GH9J_1191_MONOMER

374. RXN-14047
   citrate ⇌ D-threo-isocitrate(3-)  (intracellular)
   Genes: MetaCyc_GH9J_1191_MONOMER

375. MNXR37478_i
   a DsrC protein with an intramolecular disulfide bond + hydrogen sulfide ⇌ [DsrC] persulfide  (intracellular)

376. MNXR21811_i, EC 1.8.99.1
   3 H2O + [DsrC] persulfide ⇌ HSO(3)(-) + a DsrC protein with an intramolecular disulfide bond  (intracellular)
   Genes: MetaCyc_GH9J_2157_MONOMER

377. MNXR21792_i
   a DsrC protein with an intramolecular disulfide bond ⇌ a DsrC sulfur carrier protein  (intracellular)

378. MNXR21790_i, EC 1.8.99.1
   3 H2O + [DsrC] persulfide ⇌ HSO(3)(-) + a DsrC sulfur carrier protein  (intracellular)
   Genes: MetaCyc_GH9J_2157_MONOMER

379. MNXR23192_i
   H(+) + HSO(3)(-) ⇌ HSO(3)(-)  (intracellular)

380. 3-isopropylmalate dehydratase, EC 4.2.1.33
   (2S)-2-isopropylmalate(2-) ⇌ (2R,3S)-3-isopropylmalate(2-)  (intracellular)
   Genes: SACI_RS01235 [Saci_0253] or SACI_RS01230 [Saci_0252] or MetaCyc_GH9J_250_MONOMER or MetaCyc_GH9J_251_MONOMER

381. MNXR20792_i
   (S)-4,5-dihydroxypentane-2,3-dione ⇌ (2S,4S)-2-methyl-2,4-dihydroxydihydrofuran-3-one  (intracellular)

382. MNXR20794_i
   H2O + (2S,4S)-2-methyl-2,4-dihydroxydihydrofuran-3-one ⇌ (2S,4S)-2-methyl-2,3,3,4-tetrahydroxytetrahydrofuran  (intracellular)

383. RXN-14056
   (R)-methylmalonate-semialdehyde ⇌ (S)-methylmalonate semialdehyde  (intracellular)

384. MNXR23213_i, EC 5.2.1.-
   trans-caffeate ⇌ cis-caffeate  (intracellular)

385. MNXR62124_i
   (S)-4,5-dihydroxypentane-2,3-dione ⇌ (2R,4S)-2-methyl-2,4-dihydroxydihydrofuran-3-one  (intracellular)

386. MNXR62125_i
   H2O + (2R,4S)-2-methyl-2,4-dihydroxydihydrofuran-3-one ⇌ (2R,4S)-2-methyltetrahydrofuran-2,3,3,4-tetrol  (intracellular)

387. MNXR37313_i
   beta-D-glucose 1-phosphate(2-) ⇌ alpha-D-glucose 1-phosphate(2-)  (intracellular)

388. D-Glucose-1-phosphate phosphohydrolase, EC 3.1.3.10
   H2O + alpha-D-glucose 1-phosphate(2-) ⇌ D-glucopyranose + phosphate  (intracellular)

389. MNXR39737_i, EC 2.4.1.1
   alpha-maltotriose + alpha-D-glucose 1-phosphate(2-) ⇌ alpha-maltotetraose + phosphate  (intracellular)

390. MNXR63884_i, EC 3.2.1.33
   H2O + limit dextrin ⇌ alpha-maltotetraose + a debranched limit dextrin  (intracellular)

391. MNXR39730_i, EC 2.4.1.25
   beta-D-glucose + alpha-maltotetraose ⇌ alpha-maltotriose + beta-maltose  (intracellular)

392. MNXR61672_i, EC 3.2.1.1
   starch + H2O ⇌ glucose + beta-maltose  (intracellular)
   Genes: MetaCyc_GH9J_1139_MONOMER or MetaCyc_GH9J_1177_MONOMER

393. MNXR39720_i, EC 3.2.1.20
   H2O + alpha-maltotriose ⇌ beta-maltose + alpha-D-glucose  (intracellular)
   Genes: MetaCyc_GH9J_1137_MONOMER

394. MNXR61869_i, EC 3.2.1.1
   H2O + alpha-D-glucose ⇌ alpha-maltopentaose + alpha-D-glucose  (intracellular)
   Genes: MetaCyc_GH9J_1139_MONOMER or MetaCyc_GH9J_1177_MONOMER

395. MNXR61734_i, EC 3.2.1.1, 3.2.1.98
   H2O + alpha-D-glucose ⇌ alpha-maltohexaose + alpha-D-glucose  (intracellular)
   Genes: MetaCyc_GH9J_1139_MONOMER or MetaCyc_GH9J_1177_MONOMER

396. MNXR62020_i, EC 3.2.1.20
   H2O + alpha-D-glucose ⇌ alpha-D-glucose + alpha-D-glucose  (intracellular)
   Genes: MetaCyc_GH9J_1137_MONOMER

397. MNXR14493_i, EC 3.2.1.107, 3.2.1.20, 3.2.1.22, 3.2.1.48, 3.2.1.84
   H2O + alpha-maltose ⇌ 2 alpha-D-glucose  (intracellular)
   Genes: MetaCyc_GH9J_1137_MONOMER

398. MNXR61973_i, EC 2.4.1.1
   limit dextrin + alpha-D-glucose 1-phosphate(2-) ⇌ glycogen + phosphate  (intracellular)

399. MNXR63227_i, EC 3.2.1.68
   H2O + glycogen ⇌ linear maltodextrin  (intracellular)

400. MNXR61837_i, EC 5.4.99.15
   linear maltodextrin ⇌ a maltooligosyl-trehalose  (intracellular)

401. MNXR61690_i, EC 3.2.1.141
   alpha,alpha-trehalose + linear maltodextrin ⇌ a maltooligosyl-trehalose  (intracellular)
   Genes: MetaCyc_GH9J_1416_MONOMER

402. MNXR9190_i, EC 5.4.99.25
   a tRNA pseudouridine55 ⇌ a tRNA uridine55  (intracellular)
   Genes: MetaCyc_GH9J_1287_MONOMER

403. MNXR61737_i, EC 3.2.2.17
   a DNA containing pyrimidine dimer + H2O ⇌ a DNA containing abasic site  (intracellular)
   Genes: MetaCyc_GH9J_536_MONOMER

404. MNXR20028_i, EC 4.2.99.18
   a 3'-terminal unsaturated sugar + a 5'-phosphopolynucleotide ⇌ a DNA containing abasic site  (intracellular)
   Genes: MetaCyc_GH9J_1241_MONOMER or MetaCyc_GH9J_1472_MONOMER

405. MNXR24206_i, EC 2.7.7.-
   an insertion sequence element IS30 ⇌ an insertion sequence IS30 with integrated transposon  (intracellular)
   Genes: MetaCyc_GH9J_482_MONOMER

406. MNXR61538_i, EC 2.4.1.150
   H(+) + UDP + N-acetyl-β-D-glucosaminyl-1,6-β-D-galactosyl-1,4-N-acetyl-D-glucosaminyl-[glycoprotein] ⇌ UDP-N-acetyl-alpha-D-glucosamine(2-) + β-D-galactosyl-1,4-N-acetyl-β-D-glucosaminyl-[glycoprotein]  (intracellular)
   Genes: MetaCyc_GH9J_273_MONOMER

407. MNXR19592_i, EC 2.7.8.15
   an N-acetylglucosaminyl-diphosphodolichol + UMP(2-) ⇌ a dolichyl phosphate + UDP-N-acetyl-alpha-D-glucosamine(2-)  (intracellular)
   Genes: MetaCyc_GH9J_93_MONOMER

408. MNXR61521_i, EC 2.4.1.117
   UDP + a dolichyl β-D-glucosyl phosphate ⇌ a dolichyl phosphate + UDP-D-glucose(2-)  (intracellular)
   Genes: MetaCyc_GH9J_1876_MONOMER

409. MNXR62032_i, EC 5.1.99.1
   (S)-methylmalonyl-CoA ⇌ (R)-methylmalonyl-CoA  (intracellular)

410. RXN-13908
   10-formyltetrahydrofolate-4a-carbinolamine: C20H21N7O8 ⇌ q-10-formyldihydrofolate: C20H19N7O7 + H2O  (intracellular)
   Genes: MetaCyc_GH9J_2255_MONOMER

411. MNXR37718_i, EC 4.2.1.96
   4a-hydroxytetrahydrobiopterin ⇌ H2O + 7,8-dihydrobiopterin  (intracellular)
   Genes: MetaCyc_GH9J_2255_MONOMER

412. MNXR63951_i, EC 4.2.1.17
   H2O + 2,3-dehydroadipyl-CoA ⇌ 3-hydroxyadipyl-CoA  (intracellular)
   Genes: MetaCyc_GH9J_2023_MONOMER or MetaCyc_GH9J_2242_MONOMER or MetaCyc_GH9J_2241_MONOMER

413. MNXR62029_i, EC 4.2.1.17
   H2O + methylacrylyl-CoA ⇌ 3-hydroxy-2-methylpropanoyl-CoA(4-)  (intracellular)
   Genes: MetaCyc_GH9J_2023_MONOMER or MetaCyc_GH9J_2242_MONOMER or MetaCyc_GH9J_2241_MONOMER

414. 3-mercaptopyruvate:cyanide sulfurtransferase, EC 2.8.1.2
   H(+) + pyruvate + isothiocyanic acid ⇌ H(+) + 3-mercaptopyruvate + hydrogen cyanide  (intracellular)
   Genes: MetaCyc_GH9J_2154_MONOMER

415. MNXR23433_i, EC 3.1.8.1
   H2O + parathion-methyl ⇌ 2 H(+) + dimethylthiophosphate + 4-nitrophenolate  (intracellular)
   Genes: MetaCyc_GH9J_2099_MONOMER

416. R03979, EC 3.1.8.1
   H2O + aryl dialkyl phosphate ⇌ phenol + dialkyl phosphate  (intracellular)
   Genes: MetaCyc_GH9J_2099_MONOMER

417. AMINOPARATHION-PHOSPHATASE-RXN
   amino-parathion: C10H16NO3PS + H2O ⇌ H(+) + diethylthiophosphate + 4-aminophenol  (intracellular)
   Genes: MetaCyc_GH9J_2099_MONOMER

418. MNXR22554_i, EC 3.5.3.1
   H(+) + urea + L-canaline ⇌ L-canavanine + H2O  (intracellular)
   Genes: MetaCyc_GH9J_2093_MONOMER

419. MNXR22118_i, EC 3.2.1.23
   2 H2O + XLLG xyloglucan oligosaccharide ⇌ 2 beta-D-galactose + XXXG xyloglucan oligosaccharide  (intracellular)
   Genes: MetaCyc_GH9J_1818_MONOMER

420. MNXR22117_i, EC 3.2.1.23
   H2O + XLXG xyloglucan oligosaccharide ⇌ beta-D-galactose + XXXG xyloglucan oligosaccharide  (intracellular)
   Genes: MetaCyc_GH9J_1818_MONOMER

421. MNXR22116_i, EC 3.2.1.23
   H2O + XXLG xyloglucan oligosaccharide ⇌ beta-D-galactose + XXXG xyloglucan oligosaccharide  (intracellular)
   Genes: MetaCyc_GH9J_1818_MONOMER

422. MNXR61701_i, EC 3.2.1.23
   H2O + a beta-D-galactoside ⇌ beta-D-galactose + a non galactosylated galactose acceptor  (intracellular)
   Genes: MetaCyc_GH9J_1818_MONOMER

423. MNXR61892_i, EC 3.2.1.108, 3.2.1.23
   H2O + alpha-lactose ⇌ beta-D-glucose + beta-D-galactose  (intracellular)
   Genes: MetaCyc_GH9J_1818_MONOMER

424. 3-Ketolactose galactohydrolase, EC 3.2.1.23
   H2O + 3'-ketolactose ⇌ beta-D-glucose + 3-keto-beta-D-galactose  (intracellular)
   Genes: MetaCyc_GH9J_1818_MONOMER

425. MNXR24138_i, EC 4.2.99.18
   a DNA containing a apyrimidinic site ⇌ a damaged DNA pyrimidine  (intracellular)
   Genes: MetaCyc_GH9J_1472_MONOMER

426. MNXR61838_i, EC 5.99.1.3
   ATP + double-stranded DNA ⇌ a negatively supercoiled DNA + ADP + phosphate  (intracellular)
   Genes: MetaCyc_GH9J_825_MONOMER or MetaCyc_GH9J_1292_MONOMER or MetaCyc_GH9J_1293_MONOMER

427. MNXR20040_i, EC 5.99.1.2
   a negatively supercoiled DNA ⇌ a relaxed DNA  (intracellular)
   Genes: MetaCyc_GH9J_1349_MONOMER

428. MNXR61929_i, EC 4.1.99.3
   cyclobutadipyrimidine ⇌ DNA-Adjacent-Pyrimidines  (intracellular)
   Genes: MetaCyc_GH9J_1204_MONOMER

429. MNXR22478_i, EC 3.2.1.1
   starch + H2O ⇌ a large-branched glucan  (intracellular)
   Genes: MetaCyc_GH9J_1139_MONOMER or MetaCyc_GH9J_1177_MONOMER

430. MNXR22480_i, EC 3.2.1.1
   H2O + a long-linear glucan ⇌ a short glucan  (intracellular)
   Genes: MetaCyc_GH9J_1139_MONOMER or MetaCyc_GH9J_1177_MONOMER

431. MNXR37344_i, EC 3.1.3.25
   H2O + myo-inositol monophosphate ⇌ myo-inositol + phosphate  (intracellular)
   Genes: MetaCyc_GH9J_915_MONOMER

432. MNXR58022_i, EC 3.1.3.25
   H2O + 1D-myo-inositol 6-phosphate(2-) ⇌ myo-inositol + phosphate  (intracellular)

433. MNXR62244_i, EC 3.1.3.25
   myo-inositol + phosphate ⇌ 1D-myo-inositol (5)-monophosphate + H2O  (intracellular)

434. MNXR63326_i
   H2O + 1D-myo-inositol (2) monophosphate ⇌ myo-inositol + phosphate  (intracellular)

435. MNXR61873_i, EC 3.1.1.29
   H2O + N-substituted aminoacyl-tRNA ⇌ an N-substituted amino acid + polynucleotide  (intracellular)
   Genes: MetaCyc_GH9J_758_MONOMER

436. MNXR62606_i, EC 3.1.1.29
   H2O + Asn-tRNA(Asn) ⇌ 2 H(+) + L-asparagine zwitterion + tRNA(Asn)  (intracellular)
   Genes: MetaCyc_GH9J_758_MONOMER

437. MNXR21891_i, EC 3.1.4.-
   H2O + ADP ribose 1'',2''-cyclic phosphate ⇌ H(+) + ADP-D-ribose 1''-phosphate(4-)  (intracellular)

438. MNXR9408_i, EC 3.1.3.84
   H2O + ADP-D-ribose 1''-phosphate(4-) ⇌ ADP-D-ribose + phosphate  (intracellular)

439. MNXR49336_i, EC 5.2.1.8
   peptidylproline (ω = 180) ⇌ peptidylproline (ω = 0)  (intracellular)
   Genes: MetaCyc_GH9J_632_MONOMER

440. MNXR2316_i, EC 6.3.3.2
   (6R)-5,10-methenyltetrahydrofolate + ADP + phosphate ⇌ (6S)-5-formyltetrahydrofolate(2-) + ATP  (intracellular)
   Genes: MetaCyc_GH9J_444_MONOMER

441. MNXR23659_i, EC 2.3.2.2
   hypoglycin A + glutathione ⇌ hypoglycin B + L-cysteinylglycine  (intracellular)
   Genes: MetaCyc_GH9J_422_MONOMER

442. MNXR19648_i, EC 3.1.21.2
   an AP(apurinic or apyrimidinic) site created by glycosylic bond cleavage ⇌ AP site removed from DNA  (intracellular)
   Genes: MetaCyc_GH9J_15_MONOMER

443. MNXR24269_i
   H2O + 2-trans,5-cis-tetradecadienoyl-CoA ⇌ 3-hydroxy-5-cis-tetradecenoyl-CoA  (intracellular)
   Genes: MetaCyc_GH9J_2023_MONOMER or MetaCyc_GH9J_2242_MONOMER

444. (S)-4-Hydroxymandelate racemase, EC 5.1.2.2
   (S)-4-hydroxymandelate ⇌ (R)-4-hydroxymandelate  (intracellular)
   Genes: MetaCyc_GH9J_2152_MONOMER

445. MNXR19655_i, EC 3.1.22.4
   DNA combined with exogenous DNA to form a recombinational junction ⇌ resolution of recombinational junction formation of two intact strands  (intracellular)
   Genes: MetaCyc_GH9J_1530_MONOMER or MetaCyc_GH9J_1710_MONOMER

446. MNXR20956_i
   H2O + plectaniaxanthin ⇌ 2 H(+) + myxol  (intracellular)
   Genes: MetaCyc_GH9J_1702_MONOMER

447. MNXR21669_i, EC 4.2.1.-
   H2O + 5-chloro-4-hydroxy-2-oxopentanoate ⇌ 5-chloro-5-deoxy-D-ribonate  (intracellular)
   Genes: MetaCyc_GH9J_1684_MONOMER

448. MNXR63873_i, EC 2.7.7.-
   single-stranded DNA ⇌ a short RNA Segment  (intracellular)
   Genes: MetaCyc_GH9J_75_MONOMER or MetaCyc_GH9J_1257_MONOMER or MetaCyc_GH9J_1515_MONOMER

449. MNXR24194_i, EC 5.99.1.-
   a DNA segment ⇌ a DNA segment in reverse orientation  (intracellular)
   Genes: MetaCyc_GH9J_1465_MONOMER

450. MNXR19964_i, EC 3.5.1.98
   N(6)-acetyl-L-lysine zwitterion + a deacetylated histone ⇌ an acetylated histone  (intracellular)
   Genes: MetaCyc_GH9J_212_MONOMER

451. MNXR63987_i, EC 1.17.4.-
   H2O + dADP + an oxidized NrdH glutaredoxin-like protein ⇌ ADP + a reduced NrdH glutaredoxin-like protein  (intracellular)

452. MNXR20822_i, EC 2.3.1.-
   a (R)-3-hydroxycerotoyl-[acp] ⇌ a trans-hexacos-2-enoyl-[acp] + H2O  (intracellular)

453. MNXR24544_i, EC 2.3.1.-
   a (R)-3-hydroxylignoceroyl-[acp] ⇌ a trans-tetracos-2-enoyl-[acp] + H2O  (intracellular)

454. MNXR24494_i, EC 2.3.1.-
   a (R)-3-hydroxyarachidoyl-[acp] ⇌ a trans-eicos-2-enoyl-[acp] + H2O  (intracellular)

455. MNXR49443_i
   dipeptide ⇌ a small peptide  (intracellular)
   Genes: MetaCyc_GH9J_2114_MONOMER